Cell wall biosynthesis in Streptococcus agalactiae STIR CD 21
Subsystem of AGORA2 Streptococcus agalactiae STIR CD 21, a genome-scale metabolic model of Streptococcus agalactiae STIR CD 21, version 2.01. It holds 61 reactions and 35 genes.

1. R07384 (CDPEAS)
   CMP + 2 proton + Plasmenylethanolamine <=> 1-Alkenyl-2-acylglycerol + CDP-ethanolamine(1-)  (cytosol)
   Genes: SAG0125_RS117275 or mraY [WP_000480020.1]

2. CDP-glycerol polyglycerophosphate glycerophosphotransferase (CDPGLYCGPT)
   N-Acetyl-beta-D-mannosaminyl-1,4-N-acetyl-D- glucosaminyldiphosphoundecaprenol + 45 CDPglycerol <=> 45 CMP + 45 proton + Prenol-45n teichoic acid  (cytosol)

3. D-alanine-polyphosphoribitol ligase (ALAPGPL)
   45 D-alanine + 45 ATP + Prenol-45n teichoic acid => 45 AMP + 45 Water + 45 Diphosphate + Prenol-45n teichoic acid-alanine substituted  (cytosol)
   Genes: SAG0125_RS114735 and SAG0125_RS114720 and (dltC [WP_000351975.1] or SAG0125_RS114730) and SAG0125_RS114725

4. Teichoic acid D-alanine substituted export (TECAAE)
   Peptidoglycan polymer (n-1 subunits) + Prenol-45n teichoic acid-alanine substituted <=> glycerol teichoic acid (n=45), linked, D-ala substituted + Undecaprenyl phosphate  (cytosol)

5. UDP-N-acetylglucosamine:undecaprenylphosphate N-acetylglucosamine -1-phosphate transferase (ACGAMT), EC 2.7.8.33
   UDP-N-acetyl-alpha-D-glucosamine(2-) + Undecaprenyl phosphate => UMP + Undecaprenyl diphospho N-acetyl-glucosamine  (cytosol)
   Genes: SAG0125_RS121210

6. Minor teichoic acid synthesis (n=30) (TECA4S)
   Water + 30 UDP-N-acetyl-D-galactosamine(2-) + 30 UDPglucose <=> minor teichoic acid (acetylgalactosamine glucose phosphate, n=30) + 30 UDP + 30 UMP  (cytosol)

7. phospho-N-acetylmuramoyl-pentapeptide-transferase (gamma-glutamate) (PAPPT2), EC 2.7.8.13
   UDP-N-acetylmuramoyl-L-alanyl-gamma-D-glutamyl-L-lysyl-D-alanyl-D-alanine + Undecaprenyl phosphate => Undecaprenyl-diphospho-N-acetylmuramoyl-L-alanyl-gamma-D-glutamyl-L-lysyl-D-alanyl-D-alanine + UMP  (cytosol)
   Genes: mraY [WP_000480020.1] or SAG0125_RS117275

8. UDP-N-acetylglucosamine-N-acetylmuramyl-(pentapeptide)pyrophosphoryl-undecaprenol N-acetylglucosamine transferase (UAGPT2), EC 2.4.1.227
   Undecaprenyl-diphospho-N-acetylmuramoyl-L-alanyl-gamma-D-glutamyl-L-lysyl-D-alanyl-D-alanine + UDP-N-acetyl-alpha-D-glucosamine(2-) => proton + Undecaprenyl-diphospho-N-acetylmuramoyl-(N-acetylglucosamine)-L-alanyl-gamma-D-glutamyl-L-lysyl-D-alanyl-D-alanine + UDP  (cytosol)
   Genes: SAG0125_RS120740 or QOR44_RS02635 [WP_000516700.1]

9. glutamine synthetase (uaaGgla) (GLNSP2), EC 6.3.1.2
   ATP + Ammonium + Undecaprenyl-diphospho-N-acetylmuramoyl-(N-acetylglucosamine)-L-alanyl-gamma-D-glutamyl-L-lysyl-D-alanyl-D-alanine => ADP + proton + hydrogenphosphate + Undecaprenyl-diphospho-N-acetylmuramoyl-(N-acetylglucosamine)-L-alanyl-D-isoglutaminyl-L-lysyl-D-alanyl-D-alanine  (cytosol)
   Genes: SAG0125_RS114855

10. phospho-N-acetylmuramoyl-pentapeptide-transferase (meso-2,6-diaminopimelate) (PAPPT3), EC 2.7.8.13
   Undecaprenyl phosphate + UDP-N-acetylmuramoyl-L-alanyl-D-glutamyl-meso-2,6-diaminopimeloyl-D-alanyl-D-alanine => Undecaprenyl-diphospho-N-acetylmuramoyl-L-alanyl-D-glutamyl-meso-2,6-diaminopimeloyl-D-alanyl-D-alanine + UMP  (cytosol)
   Genes: mraY [WP_000480020.1] or SAG0125_RS117275

11. UDP-N-acetylglucosamine-N-acetylmuramyl-(pentapeptide)pyrophosphoryl-undecaprenol N-acetylglucosamine transferase (UAGPT3), EC 2.4.1.227
   UDP-N-acetyl-alpha-D-glucosamine(2-) + Undecaprenyl-diphospho-N-acetylmuramoyl-L-alanyl-D-glutamyl-meso-2,6-diaminopimeloyl-D-alanyl-D-alanine => proton + Undecaprenyl-diphospho-N-acetylmuramoyl-(N-acetylglucosamine)-L-ala-D-glu-meso-2,6-diaminopimeloyl-D-ala-D-ala + UDP  (cytosol)
   Genes: QOR44_RS02635 [WP_000516700.1] or SAG0125_RS120740

12. glutamine synthetase (uaagmda) (GLNSP3), EC 6.3.1.2
   ATP + Ammonium + Undecaprenyl-diphospho-N-acetylmuramoyl-(N-acetylglucosamine)-L-ala-D-glu-meso-2,6-diaminopimeloyl-D-ala-D-ala => ADP + proton + hydrogenphosphate + Undecaprenyl-diphospho-N-acetylmuramoyl-(N-acetylglucosamine)-L-alanyl-D-glutaminyl-meso-2,6-diaminopimeloyl-D-alanyl-D-alanine  (cytosol)
   Genes: SAG0125_RS114855

13. Peptidoglycan subunit synthesis (PEPGLY)
   Peptidoglycan polymer (n-1 subunits) + proton + Undecaprenyl-diphospho-N-acetylmuramoyl-(N-acetylglucosamine)-L-ala-D-glu-meso-2,6-diaminopimeloyl-D-ala-D-ala => Peptidoglycan polymer (n subunits) + Carbon dioxide + Undecaprenyl diphosphate  (cytosol)
   Genes: SAG0125_RS120095 or SAG0125_RS116765 or SAG0125_RS113310

14. undecaprenyl-diphosphatase (UDCPDP), EC 3.6.1.27
   Water + Undecaprenyl diphosphate => proton + hydrogenphosphate + Undecaprenyl phosphate  (cytosol)
   Genes: SAG0125_RS121200 or WP_000905325.1

15. Teichoic acid glucose substituted export (TECAGE)
   Peptidoglycan polymer (n-1 subunits) + Prenol-45n teichoic acid-glucose substituted <=> glycerol teichoic acid (n=45), linked, glucose substituted + Undecaprenyl phosphate  (cytosol)

16. Teichoic acid unsubstituted export (TECAUE)
   Peptidoglycan polymer (n-1 subunits) + Prenol-45n teichoic acid <=> glycerol teichoic acid (n=45), linked, unsubstituted + Undecaprenyl phosphate  (cytosol)

17. Polyglycerol-phosphate alpha-glucosyltransferase (PGPGT)
   Prenol-45n teichoic acid + 45 UDPglucose <=> 45 proton + Prenol-45n teichoic acid-glucose substituted + 45 UDP  (cytosol)

18. Ethanolamine ammonia-lyase (ETHAAL), EC 4.3.1.7
   Ethanolamine => Acetaldehyde + Ammonium  (cytosol)
   Genes: SAG0125_RS116390 or WP_000572890.1

19. glucosamine-1-phosphate N-acetyltransferase (G1PACT), EC 2.3.1.157
   Acetyl-CoA + D-Glucosamine 1-phosphate => N-Acetyl-D-glucosamine 1-phosphate + Coenzyme A + proton  (cytosol)
   Genes: 1154849.3.135_5_4.peg

20. glutamine synthetase (uaaAgld) (GLNSP1), EC 6.3.1.2
   ATP + Ammonium + Undecaprenyl-diphospho-N-acetylmuramoyl-(N-acetylglucosamine)-L-alanyl-D-glutamyl-L-lysyl-D-alanyl-D-alanine => ADP + proton + hydrogenphosphate + Undecaprenyl-diphospho-N-acetylmuramoyl-(N-acetylglucosamine)-L-alanyl-D-glutaminyl-L-lysyl-D-alanyl-D-alanine  (cytosol)
   Genes: SAG0125_RS114855

21. Hexadecanoyl(palmitoyl)-glycerol-3-phosphate O-acyltransferase (HDG3PACT)
   Glycerol 3-phosphate + fa6coa,Iso-C16:0 CoA Isohexadecanoyl-CoA <=> 1-hexadecanoyl-sn-glycerol 3-phosphate + Coenzyme A  (cytosol)
   Genes: WP_001021317.1 or (SAG0125_RS116515 and SAG0125_RS116595)

22. isoheptadecanoyl-UDP-glucosyltransferase (monoglucosyl) (IHDUDPMG)
   1,2-Diisoheptadecanoyl-sn-glycerol + UDPglucose <=> proton + Monoglucosyl-1,2 diisoheptadecanoylglycerol + UDP  (cytosol)

23. isoheptadecanoyl-UDP-glucosyltransferase (diglucosyl) (IHDUDPG)
   Monoglucosyl-1,2 diisoheptadecanoylglycerol + UDPglucose <=> Diglucosyl-1,2 diisoheptadecanoylglycerol + proton + UDP  (cytosol)

24. isoheptadecanoyl-lipoteichoic acid synthesis (n=24), linked, unsubstituted (TECA1SI17), EC 2.7.8.12
   24 CDPglycerol + Diglucosyl-1,2 diisoheptadecanoylglycerol <=> 24 CMP + 24 proton + Isoheptadecanoyllipoteichoic acid (n=24), linked, unsubstituted  (cytosol)

25. Isoheptadecanoyl-lipoteichoic acid synthesis n=24 linked glucose substituted (TECA2SI17)
   Isoheptadecanoyllipoteichoic acid (n=24), linked, unsubstituted + 24 UDPglucose <=> 24 proton + Isoheptadecanoyllipoteichoic acid (n=24), linked, glucose substituted + 24 UDP  (cytosol)

26. Isoheptadecanoyl-lipoteichoic acid synthesis n=24 unlinked D-alanine substituted (TECA3SI17)
   24 D-alanine + 24 ATP + Isoheptadecanoyllipoteichoic acid (n=24), linked, unsubstituted => 24 AMP + 24 Water + Isoheptadecanoyllipoteichoic acid (n=24), linked, D-alanine substituted + 24 Diphosphate  (cytosol)
   Genes: SAG0125_RS114735

27. isoheptadecanoyl-lipoteichoic acid synthesis (n=24), linked, N-acetylglucosamine substituted (TECA5SI17), EC 2.7.8.-
   Isoheptadecanoyllipoteichoic acid (n=24), linked, unsubstituted + 24 UDP-N-acetyl-alpha-D-glucosamine(2-) <=> 24 proton + Isoheptadecanoyllipoteichoic acid (n=24), linked, N-acetyl-D-glucosamine + 24 UDP  (cytosol)
   Genes: SAG0125_RS121210

28. phosphoglucosamine mutase (PGAMT), EC 5.4.2.10
   D-Glucosamine 1-phosphate <=> D-Glucosamine 6-phosphate  (cytosol)
   Genes: 1154849.3.1845_3.peg

29. Stearoyl-glycerol-3-phosphate O-acyltransferase (SGAT)
   Glycerol 3-phosphate + Stearoyl-CoA (n-C18:0CoA) => 1-octadecanoyl-sn-glycerol 3-phosphate + Coenzyme A  (cytosol)
   Genes: WP_001021317.1 or (SAG0125_RS116595 and SAG0125_RS116515)

30. Stearoyl-UDP-glucosyltransferase monoglucosyl (SUDPMGT)
   1,2-Diacyl-sn-glycerol (dioctadecanoyl, n-C18:0) + UDPglucose => proton + Monoglucosyl-1,2 distearoylglycerol + UDP  (cytosol)

31. Stearoyl-UDP-glucosyltransferase diglucosyl (SUDPDGT)
   Monoglucosyl-1,2 distearoylglycerol + UDPglucose => Diglucosyl-1,2 distearoylglycerol + proton + UDP  (cytosol)

32. stearoyl-lipoteichoic acid synthesis (n=24), linked, unsubstituted (TECA1S180), EC 2.7.8.12
   24 CDPglycerol + Diglucosyl-1,2 distearoylglycerol <=> 24 CMP + 24 proton + Stearoyllipoteichoic acid (n=24), linked, unsubstituted  (cytosol)

33. Stearoyl-lipoteichoic acsd synthesis n=24 linked glucose substituted (TECA2S180)
   Stearoyllipoteichoic acid (n=24), linked, unsubstituted + 24 UDPglucose <=> 24 proton + Stearoyllipoteichoic acid (n=24), linked, glucose substituted + 24 UDP  (cytosol)

34. Stearoyl-lipoteichoic acid synthesis n=24 unlinked D-alanine substituted (TECA3S180)
   24 D-alanine + 24 ATP + Stearoyllipoteichoic acid (n=24), linked, unsubstituted => 24 AMP + 24 Water + 24 Diphosphate + Stearoyllipoteichoic acid (n=24), linked, D-alanine substituted  (cytosol)
   Genes: SAG0125_RS114735

35. stearoyl-lipoteichoic acid synthesis (n=24), linked, N-acetylglucosamine substituted (TECA5S180), EC 2.7.8.-
   Stearoyllipoteichoic acid (n=24), linked, unsubstituted + 24 UDP-N-acetyl-alpha-D-glucosamine(2-) <=> 24 proton + Stearoyllipoteichoic acid (n=24), linked, N-acetyl-D-glucosamine + 24 UDP  (cytosol)
   Genes: SAG0125_RS121210

36. Tetradecanoyl-CoA(myristoyl)-glycerol-3-phosphate O-acyltransferase (TDG3PACT)
   Glycerol 3-phosphate + Tetradecanoyl-CoA (n-C14:0CoA) <=> 1-tetradecanoyl-sn-glycerol 3-phosphate + Coenzyme A  (cytosol)
   Genes: WP_001021317.1 or (SAG0125_RS116515 and SAG0125_RS116595)

37. DTDP-4-Dehydrorhamnose 3, 5-Epimerase (TDPDRE), EC 5.1.3.13
   dTDP-4-dehydro-6-deoxy-alpha-D-glucose(2-) => dTDP-4-dehydro-6-deoxy-L-mannose(2-)  (cytosol)
   Genes: WP_000139154.1 or SAG0125_RS112235

38. anteisoheptadecanoyl-lipoteichoic acid synthesis (n=24), linked, unsubstituted (TECA1SAI17), EC 2.7.8.12
   24 CDPglycerol + Diglucosyl-1,2 dianteisoheptadecanoylglycerol <=> Anteisoheptadecanoyllipoteichoic acid (n=24), linked, unsubstituted + 24 CMP + 24 proton  (cytosol)

39. Anteisoheptadecanoyl-lipoteichoic acid synthesis n=24 linked glucose substituted (TECA2SAI17)
   Anteisoheptadecanoyllipoteichoic acid (n=24), linked, unsubstituted + 24 UDPglucose <=> Anteisoheptadecanoyllipoteichoic acid (n=24), linked, glucose substituted + 24 proton + 24 UDP  (cytosol)

40. Anteisoheptadecanoyl-lipoteichoic acid synthesis n=24 unlinked D-alanine substituted (TECA3SAI17)
   Anteisoheptadecanoyllipoteichoic acid (n=24), linked, unsubstituted + 24 D-alanine + 24 ATP => Anteisoheptadecanoyllipoteichoic acid (n=24), linked, D-alanine substituted + 24 AMP + 24 Water + 24 Diphosphate  (cytosol)
   Genes: SAG0125_RS114735

41. anteisoheptadecanoyl-lipoteichoic acid synthesis (n=24), linked, N-acetylglucosamine substituted (TECA5SAI17), EC 2.7.8.-
   Anteisoheptadecanoyllipoteichoic acid (n=24), linked, unsubstituted + 24 UDP-N-acetyl-alpha-D-glucosamine(2-) <=> Anteisoheptadecanoyllipoteichoic acid (n=24), linked, N-acetyl-D-glucosamine + 24 proton + 24 UDP  (cytosol)
   Genes: SAG0125_RS121210

42. Myristoyl-lipoteichoic acid synthesis n=24 unlinked D-alanine substituted (TECA3S140)
   24 D-alanine + 24 ATP + Myristoyllipoteichoic acid (n=24), linked, unsubstituted => 24 AMP + 24 Water + Myristoyllipoteichoic acid (n=24), linked, D-alanine substituted + 24 Diphosphate  (cytosol)
   Genes: SAG0125_RS114735

43. Palmitoyl-lipoteichoic acid synthesis n=24 unlinked D-alanine substituted (TECA3S160)
   24 D-alanine + 24 ATP + Palmitoyllipoteichoic acid (n=24), linked, unsubstituted => 24 AMP + 24 Water + Palmitoyllipoteichoic acid (n=24), linked, D-alanine substituted + 24 Diphosphate  (cytosol)
   Genes: SAG0125_RS114735

44. Anteisopentadecanoyl-lipoteichoic acid synthesis n=24 unlinked D-alanine substituted (TECA3SAI15)
   Anteisopentadecanoyllipoteichoic acid (n=24), linked, unsubstituted + 24 D-alanine + 24 ATP => Anteisopentadecanoyllipoteichoic acid (n=24), linked, D-alanine substituted + 24 AMP + 24 Water + 24 Diphosphate  (cytosol)
   Genes: SAG0125_RS114735

45. Isotetradecanoyl-lipoteichoic acid synthesis n=24 unlinked D-alanine substituted (TECA3SI14)
   24 D-alanine + 24 ATP + Isotetradecanoyllipoteichoic acid (n=24), linked, unsubstituted => 24 AMP + 24 Water + Isotetradecanoyllipoteichoic acid (n=24), linked, D-alanine substituted + 24 Diphosphate  (cytosol)
   Genes: SAG0125_RS114735

46. Isopentadecanoyl-lipoteichoic acid synthesis n=24 unlinked D-alanine substituted (TECA3SI15)
   24 D-alanine + 24 ATP + Isopentadecanoyllipoteichoic acid (n=24), linked, unsubstituted => 24 AMP + 24 Water + Isopentadecanoyllipoteichoic acid (n=24), linked, D-alanine substituted + 24 Diphosphate  (cytosol)
   Genes: SAG0125_RS114735

47. Isohexadecanoyl-lipoteichoic acid synthesis n=24 unlinked D-alanine substituted (TECA3SI16)
   24 D-alanine + 24 ATP + Isohexadecanoyllipoteichoic acid (n=24), linked, unsubstituted => 24 AMP + 24 Water + Isohexadecanoyllipoteichoic acid (n=24), linked, D-alanine substituted + 24 Diphosphate  (cytosol)
   Genes: SAG0125_RS114735

48. myristoyl-lipoteichoic acid synthesis (n=24), linked, N-acetylglucosamine substituted (TECA5S140), EC 2.7.8.-
   Myristoyllipoteichoic acid (n=24), linked, unsubstituted + 24 UDP-N-acetyl-alpha-D-glucosamine(2-) <=> 24 proton + Myristoyllipoteichoic acid (n=24), linked, N-acetyl-D-glucosamine + 24 UDP  (cytosol)
   Genes: SAG0125_RS121210

49. palmitoyl-lipoteichoic acid synthesis (n=24), linked, N-acetylglucosamine substituted (TECA5S160), EC 2.7.8.-
   Palmitoyllipoteichoic acid (n=24), linked, unsubstituted + 24 UDP-N-acetyl-alpha-D-glucosamine(2-) <=> 24 proton + Palmitoyllipoteichoic acid (n=24), linked, N-acetyl-D-glucosamine + 24 UDP  (cytosol)
   Genes: SAG0125_RS121210

50. anteisopentadecanoyl-lipoteichoic acid synthesis (n=24), linked, N-acetylglucosamine substituted (TECA5SAI15), EC 2.7.8.-
   Anteisopentadecanoyllipoteichoic acid (n=24), linked, unsubstituted + 24 UDP-N-acetyl-alpha-D-glucosamine(2-) <=> Anteisopentadecanoyllipoteichoic acid (n=24), linked, N-acetyl-D-glucosamine + 24 proton + 24 UDP  (cytosol)
   Genes: SAG0125_RS121210

51. isotetradecanoyl-lipoteichoic acid synthesis (n=24), linked, N-acetylglucosamine substituted (TECA5SI14), EC 2.7.8.-
   Isotetradecanoyllipoteichoic acid (n=24), linked, unsubstituted + 24 UDP-N-acetyl-alpha-D-glucosamine(2-) <=> 24 proton + Isotetradecanoyllipoteichoic acid (n=24), linked, N-acetyl-D-glucosamine + 24 UDP  (cytosol)
   Genes: SAG0125_RS121210

52. isopentadecanoyl-lipoteichoic acid synthesis (n=24), linked, N-acetylglucosamine substituted (TECA5SI15), EC 2.7.8.-
   Isopentadecanoyllipoteichoic acid (n=24), linked, unsubstituted + 24 UDP-N-acetyl-alpha-D-glucosamine(2-) <=> 24 proton + Isopentadecanoyllipoteichoic acid (n=24), linked, N-acetyl-D-glucosamine + 24 UDP  (cytosol)
   Genes: SAG0125_RS121210

53. isohexadecanoyl-lipoteichoic acid synthesis (n=24), linked, N-acetylglucosamine substituted (TECA5SI16), EC 2.7.8.-
   Isohexadecanoyllipoteichoic acid (n=24), linked, unsubstituted + 24 UDP-N-acetyl-alpha-D-glucosamine(2-) <=> 24 proton + Isohexadecanoyllipoteichoic acid (n=24), linked, N-acetyl-D-glucosamine + 24 UDP  (cytosol)
   Genes: SAG0125_RS121210

54. UDP-N-acetylenolpyruvoylglucosamine reductase (UAPGR), EC 1.1.1.158
   proton + Nicotinamide adenine dinucleotide phosphate - reduced + UDP-N-acetyl-3-O-(1-carboxyvinyl)-D-glucosamine => Nicotinamide adenine dinucleotide phosphate + UDP-N-acetylmuramate  (cytosol)
   Genes: SAG0125_RS121520 or murB [WP_000598027.1]

55. UDP-N-acetylmuramoyl-L-alanine synthetase (UAMAS), EC 6.3.2.8
   L-alanine + ATP + UDP-N-acetylmuramate => ADP + proton + hydrogenphosphate + UDP-N-acetylmuramoyl-L-alanine  (cytosol)
   Genes: SAG0125_RS119220

56. UDP-N-acetylmuramoyl-L-alanyl-D-glutamate synthetase (UAMAGS), EC 6.3.2.9
   ATP + D-Glutamate + UDP-N-acetylmuramoyl-L-alanine => ADP + proton + hydrogenphosphate + UDP-N-acetylmuramoyl-L-alanyl-D-glutamate  (cytosol)
   Genes: SAG0125_RS120745 or murD [WP_000849681.1]

57. UDP-N-acetylmuramoyl-L-alanyl-D-glutamate:L-lysine ligase (AMAGLL)
   ATP + L-lysine + UDP-N-acetylmuramoyl-L-alanyl-D-glutamate <=> ADP + proton + hydrogenphosphate + UDP-N-acetylmuramoyl-L-alanyl-alpha-D-glutamyl-L-lysine  (cytosol)
   Genes: WP_000412413.1 or SAG0125_RS117980

58. UDP-N-acetylmuramoyl-L-alanyl-D-glutamyl-meso-2,6-diaminopimelate synthetase (UAAGDS), EC 6.3.2.13
   meso-2,6-Diaminoheptanedioate + ATP + UDP-N-acetylmuramoyl-L-alanyl-D-glutamate => ADP + proton + hydrogenphosphate + UDP-N-acetylmuramoyl-L-alanyl-D-gamma-glutamyl-meso-2,6-diaminopimelate  (cytosol)

59. UDP-N-acetylmuramoyl-L-alanyl-D-glutamyl-meso-2,6-diaminopimeloyl-D-alanyl-D-alanine synthetase (UGMDDS), EC 6.3.2.15
   D-Alanyl-D-alanine + ATP + UDP-N-acetylmuramoyl-L-alanyl-D-gamma-glutamyl-meso-2,6-diaminopimelate => ADP + proton + hydrogenphosphate + UDP-N-acetylmuramoyl-L-alanyl-D-glutamyl-meso-2,6-diaminopimeloyl-D-alanyl-D-alanine  (cytosol)

60. Undecaprenyl diphosphate synthase (UDCPDPS), EC 2.5.1.31
   Farnesyl diphosphate + 8 Isopentenyl diphosphate => 8 Diphosphate + Undecaprenyl diphosphate  (cytosol)
   Genes: SAG0125_RS114415

61. URFGTT, EC 2.1.1.-
   2-Octaprenyl-6-methoxy-1,4-benzoquinone + S-Adenosyl-L-methionine => 2-Octaprenyl-3-methyl-6-methoxy-1,4-benzoquinone + S-Adenosyl-L-homocysteine + proton  (cytosol)
   Genes: 1154849.3.855_13.peg or 1154849.3.857_13.peg